One subsystem of S71_minglc_871_04-11-2021 (andreas-wagner-uzh/community-assembly-2022), a genome-scale metabolic model of an organism or community that the file does not name: 3 reactions.
The model file names no subsystems; reactions are grouped by the subsystem or pathway that their identifiers have in BiGG, VMH, KEGG or MetaCyc, so a group may be only a fragment of its pathway.

1. rxn11734
   H2O + 3-Phosphonopyruvate ⇌ Phosphate + Pyruvate  (cytosol)

2. (2-Aminoethyl)phosphonate:pyruvate aminotransferase
   Pyruvate + Ciliatine ⇌ L-Alanine + Phosphonoacetaldehyde  (cytosol)

3. rxn02844
   L-Glutamate + 3-Phosphonopyruvate → 2-Oxoglutarate + Phosphonoalanine  (cytosol)

Subsystem: Phosphonate and phosphinate metabolism